Various types of N-glycan biosynthesis in Thermovibrio ammonificans (strain DSM 15698 / JCM 12110 / HB-1)
Subsystem of Path2Models BMID000000141844, a genome-scale metabolic model of Thermovibrio ammonificans (strain DSM 15698 / JCM 12110 / HB-1). It holds 1 reaction and 1 gene.
The model assigns no subsystems; reactions are grouped by the KEGG pathway of their KEGG reaction, so a group may be only a fragment of its pathway. Arrows are two-way because the pipeline did not curate directions.

reaction | equation | compartment | EC | gene rule | PMID
R05976_c | Dolichyl diphosphate + MNXM9288 <-> Protein asparagine + MNXM9308 | intracellular | 2.4.99.18 | Theam_1353 | -